# Biosynthesis of cofactors - Clostridium botulinum Ba4
KEGG pathway cbi01240
Organism: Clostridium botulinum Ba4 (Prokaryotes > Bacteria > Clostridia > Clostridium)
The steps and any description are KEGG's general ones. This genome's genes are matched to them by orthology.
Class: Pathway map

Cobalamin biosynthesis, anaerobic, uroporphyrinogen III => sirohydrochlorin => cobyrinate a,c-diamide (module M00924, complete in this genome):
1) Uroporphyrinogen III => Precorrin 2. 2 S-Adenosyl-L-methionine + Uroporphyrinogen III <=> 2 S-Adenosyl-L-homocysteine + Precorrin 2 (R03194, EC 2.1.1.107). Catalysed by uroporphyrinogen III methyltransferase / synthase: cobA_hemD (CLJ_B0972).
2) Precorrin 2 => Sirohydrochlorin. Precorrin 2 + NAD+ <=> Sirohydrochlorin + NADH + H+ (R03947, EC 1.3.1.76). Catalysed by precorrin-2 dehydrogenase: CLJ_B0970.
3) Sirohydrochlorin => Cobalt-sirohydrochlorin. Sirohydrochlorin + Cobalt ion <=> Cobalt-sirohydrochlorin + 2 H+ (R05807, EC 4.99.1.3). Catalysed by sirohydrochlorin cobaltochelatase: cbiK (CLJ_B1003).
4) Cobalt-sirohydrochlorin => Cobalt-factor III. Cobalt-sirohydrochlorin + S-Adenosyl-L-methionine <=> Cobalt-factor III + S-Adenosyl-L-homocysteine (R05808, EC 2.1.1.151). Catalysed by precorrin-2/cobalt-factor-2 C20-methyltransferase: cobI (CLJ_B0996).
5) Cobalt-factor III => Cobalt-precorrin 4. S-Adenosyl-L-methionine + Cobalt-factor III + Reduced acceptor <=> S-Adenosyl-L-homocysteine + Cobalt-precorrin 4 + Acceptor (R11580, EC 2.1.1.272). Catalysed by precorrin-3B C17-methyltransferase / cobalt-factor III methyltransferase: cobJ (CLJ_B0999).
6) Cobalt-precorrin 4 => Cobalt-precorrin 5A. Cobalt-precorrin 4 + S-Adenosyl-L-methionine <=> Cobalt-precorrin 5A + S-Adenosyl-L-homocysteine (R05810, EC 2.1.1.271). Catalysed by precorrin-4/cobalt-precorrin-4 C11-methyltransferase: cobM (CLJ_B0997).
7) Cobalt-precorrin 5A => Cobalt-precorrin 5B. Cobalt-precorrin 5A + H2O <=> Cobalt-precorrin 5B + Acetaldehyde (R07772, EC 3.7.1.12). Catalysed by cobalt-precorrin 5A hydrolase: CLJ_B0998.
8) Cobalt-precorrin 5B => Cobalt-precorrin 6. Cobalt-precorrin 5B + S-Adenosyl-L-methionine <=> Cobalt-precorrin 6 + S-Adenosyl-L-homocysteine (R07773, EC 2.1.1.195). Catalysed by cobalt-precorrin-5B (C1)-methyltransferase: cbiD (CLJ_B0986).
9) Cobalt-precorrin 6 => Cobalt-dihydro-precorrin 6. Cobalt-precorrin 6 + NADH + H+ <=> Cobalt-dihydro-precorrin 6 + NAD+ (R05812, EC 1.3.1.106). Catalysed by precorrin-6A/cobalt-precorrin-6A reductase: cobK (CLJ_B1000).
10) Cobalt-dihydro-precorrin 6 => Cobalt-precorrin 7. Cobalt-dihydro-precorrin 6 + S-Adenosyl-L-methionine <=> Cobalt-precorrin 7 + S-Adenosyl-L-homocysteine + CO2 (R07774, EC 2.1.1.196). Catalysed by cobalt-precorrin-6B (C15)-methyltransferase: cbiT (CLJ_B0989).
11) Cobalt-precorrin 7 => Cobalt-precorrin 8. Cobalt-precorrin 7 + S-Adenosyl-L-methionine <=> Cobalt-precorrin 8 + S-Adenosyl-L-homocysteine (R07775, EC 2.1.1.289). Catalysed by cobalt-precorrin-7 (C5)-methyltransferase: cbiE (CLJ_B0987).
12) Cobalt-precorrin 8 <=> Cobyrinate (R05814, EC 5.4.99.60). Catalysed by precorrin-8X/cobalt-precorrin-8 methylmutase: cobH (CLJ_B0977).
13) Cobyrinate => Cob(II)yrinate a,c diamide. Cobyrinate + 2 L-Glutamine + 2 ATP + 2 H2O <=> Cob(II)yrinate a,c diamide + 2 L-Glutamate + 2 ADP + 2 Orthophosphate (R05815, EC 6.3.5.11). Catalysed by cobyrinic acid a,c-diamide synthase: cobB (CLJ_B0975).

NAD biosynthesis, aspartate => quinolinate => NAD (module M00115, complete in this genome):
1) L-Aspartate => Iminoaspartate. L-Aspartate + Oxygen <=> Iminoaspartate + Hydrogen peroxide (R00481, EC 1.4.3.16). Catalysed by L-aspartate oxidase: CLJ_B1550.
2) Iminoaspartate => Quinolinate. Quinolinate + 2 H2O + Orthophosphate <=> Iminoaspartate + Glycerone phosphate (R04292, EC 2.5.1.72). Catalysed by quinolinate synthase: nadA (CLJ_B1551).
3) Quinolinate => Nicotinate D-ribonucleotide. Nicotinate D-ribonucleotide + Diphosphate + CO2 <=> Quinolinate + 5-Phospho-alpha-D-ribose 1-diphosphate (R03348, EC 2.4.2.19). Catalysed by nicotinate-nucleotide pyrophosphorylase (carboxylating): nadC (CLJ_B1549).
4) Nicotinate D-ribonucleotide => Deamino-NAD+. ATP + Nicotinate D-ribonucleotide <=> Diphosphate + Deamino-NAD+ (R03005, EC 2.7.7.18). Catalysed by nicotinate-nucleotide adenylyltransferase: nadD (CLJ_B3241).
5) Deamino-NAD+ => NAD+. ATP + Deamino-NAD+ + L-Glutamine + H2O <=> AMP + Diphosphate + NAD+ + L-Glutamate (R00257, EC 6.3.5.1). Catalysed by NAD+ synthase (glutamine-hydrolysing): nadE (CLJ_B0614).

Pantothenate biosynthesis, valine/L-aspartate => pantothenate (module M00119, complete in this genome):
1) L-Valine <=> 3-Methyl-2-oxobutanoic acid. L-Valine + 2-Oxoglutarate <=> 3-Methyl-2-oxobutanoic acid + L-Glutamate (R01214, EC 2.6.1.42). Catalysed by branched-chain amino acid aminotransferase: ilvE (CLJ_B0953), CLJ_B2983.
2) 3-Methyl-2-oxobutanoic acid => 2-Dehydropantoate. 5,10-Methylenetetrahydrofolate + 3-Methyl-2-oxobutanoic acid + H2O <=> Tetrahydrofolate + 2-Dehydropantoate (R01226, EC 2.1.2.11). Catalysed by 3-methyl-2-oxobutanoate hydroxymethyltransferase: panB (CLJ_B0494).
3) 2-Dehydropantoate => (R)-Pantoate. (R)-Pantoate + NADP+ <=> 2-Dehydropantoate + NADPH + H+ (R02472, EC 1.1.1.169). Catalysed by 2-dehydropantoate 2-reductase: panE (CLJ_B1211).
4) New starting compound: L-Aspartate => beta-Alanine. L-Aspartate <=> beta-Alanine + CO2 (R00489, EC 4.1.1.11). Catalysed by aspartate 1-decarboxylase: panD (CLJ_B0492).
5) (R)-Pantoate + beta-Alanine => Pantothenate. ATP + (R)-Pantoate + beta-Alanine <=> AMP + Diphosphate + Pantothenate (R02473, EC 6.3.2.1). Catalysed by pantoate--beta-alanine ligase: panC (CLJ_B0493).

Coenzyme A biosynthesis, pantothenate => CoA (module M00120, complete in this genome):
1) Pantothenate => D-4'-Phosphopantothenate. ATP + Pantothenate <=> ADP + D-4'-Phosphopantothenate (R03018, EC 2.7.1.33). Catalysed by type III pantothenate kinase: coaX (CLJ_B3846).
2) D-4'-Phosphopantothenate => (R)-4'-Phosphopantothenoyl-L-cysteine. CTP + D-4'-Phosphopantothenate + L-Cysteine <=> CMP + Diphosphate + (R)-4'-Phosphopantothenoyl-L-cysteine (R04231, EC 6.3.2.5). Catalysed by phosphopantothenoylcysteine decarboxylase / phosphopantothenate---cysteine ligase: coaBC (CLJ_B2742).
3) (R)-4'-Phosphopantothenoyl-L-cysteine => Pantetheine 4'-phosphate. (R)-4'-Phosphopantothenoyl-L-cysteine <=> Pantetheine 4'-phosphate + CO2 (R03269, EC 4.1.1.36). Catalysed by phosphopantothenoylcysteine decarboxylase / phosphopantothenate---cysteine ligase: coaBC.
4) Pantetheine 4'-phosphate => Dephospho-CoA. ATP + Pantetheine 4'-phosphate <=> Diphosphate + Dephospho-CoA (R03035, EC 2.7.7.3). Catalysed by pantetheine-phosphate adenylyltransferase: coaD (CLJ_B2723).
5) Dephospho-CoA => CoA. ATP + Dephospho-CoA <=> ADP + CoA (R00130, EC 2.7.1.24). Catalysed by dephospho-CoA kinase: coaE (CLJ_B3272).

C1-unit interconversion, prokaryotes (module M00140, complete in this genome):
1) Tetrahydrofolate => 5,10-Methylenetetrahydrofolate. 5,10-Methylenetetrahydrofolate + Glycine + H2O <=> Tetrahydrofolate + L-Serine (R00945, EC 2.1.2.1). Catalysed by glycine hydroxymethyltransferase: glyA (CLJ_B2825).
2) 5,10-Methylenetetrahydrofolate <=> 5,10-Methenyltetrahydrofolate. 5,10-Methylenetetrahydrofolate + NADP+ <=> 5,10-Methenyltetrahydrofolate + NADPH (R01220, EC 1.5.1.5). Catalysed by methylenetetrahydrofolate dehydrogenase (NADP+) / methenyltetrahydrofolate cyclohydrolase: folD (CLJ_B1213).
3) 5,10-Methenyltetrahydrofolate <=> 10-Formyltetrahydrofolate. 5,10-Methenyltetrahydrofolate + H2O <=> 10-Formyltetrahydrofolate + H+ (R01655, EC 3.5.4.9). Catalysed by methylenetetrahydrofolate dehydrogenase (NADP+) / methenyltetrahydrofolate cyclohydrolase: folD; methenyltetrahydrofolate cyclohydrolase: CLJ_B1212.
4) 10-Formyltetrahydrofolate => Tetrahydrofolate. Tetrahydrofolate + Formate + ATP <=> ADP + Orthophosphate + 10-Formyltetrahydrofolate (R00943, EC 6.3.4.3). Catalysed by formate--tetrahydrofolate ligase: fhs (CLJ_B3847).

Cobalamin biosynthesis, cobyrinate a,c-diamide => cobalamin (module M00122, partly present):
1) Cob(II)yrinate a,c diamide => Adenosyl cobyrinate a,c diamide. 2 ATP + 2 Cob(II)yrinate a,c diamide + [Reduced NADPH---hemoprotein reductase] <=> 2 Triphosphate + 2 Adenosyl cobyrinate a,c diamide + [Oxidized NADPH---hemoprotein reductase] (R12184, EC 2.5.1.17). Catalysed by cob(I)alamin adenosyltransferase: cobO (CLJ_B1005).
2) Adenosyl cobyrinate a,c diamide => Adenosyl cobyrinate hexaamide. Adenosyl cobyrinate a,c diamide + 4 L-Glutamine + 4 ATP + 4 H2O <=> Adenosyl cobyrinate hexaamide + 4 L-Glutamate + 4 Orthophosphate + 4 ADP (R05225, EC 6.3.5.10). Catalysed by adenosylcobyric acid synthase: cobQ (CLJ_B0964).
3) Adenosyl cobyrinate hexaamide => Adenosyl cobinamide. ATP + Adenosyl cobyrinate hexaamide + (R)-1-Aminopropan-2-ol <=> ADP + Orthophosphate + Adenosyl cobinamide (R07302, EC 6.3.1.10). Catalysed by adenosylcobinamide-phosphate synthase: cobD (CLJ_B0965).
4) Adenosyl cobinamide => Adenosyl cobinamide phosphate. Adenosyl cobinamide + ATP <=> Adenosyl cobinamide phosphate + ADP (R05221, EC 2.7.1.156). Catalysed by adenosylcobinamide kinase / adenosylcobinamide-phosphate guanylyltransferase: CLJ_B0958. Alternatively: Adenosyl cobinamide + GTP <=> Adenosyl cobinamide phosphate + GDP (R06558, EC 2.7.1.156). Catalysed by adenosylcobinamide kinase / adenosylcobinamide-phosphate guanylyltransferase: CLJ_B0958.
- Alternative to steps 3-4: Adenosyl cobyrinate hexaamide => Adenosyl cobinamide phosphate. Adenosyl cobyrinate hexaamide + D-1-Aminopropan-2-ol O-phosphate + ATP <=> Adenosyl cobinamide phosphate + ADP + Orthophosphate (R06529, EC 6.3.1.10). Catalysed by adenosylcobinamide-phosphate synthase: cobD.
5) Adenosyl cobinamide phosphate => Adenosine-GDP-cobinamide. Adenosyl cobinamide phosphate + GTP <=> Adenosine-GDP-cobinamide + Diphosphate (R05222, EC 2.7.7.62). Catalysed by adenosylcobinamide kinase / adenosylcobinamide-phosphate guanylyltransferase: CLJ_B0958.
6) New starting compound: Dimethylbenzimidazole => N1-(5-Phospho-alpha-D-ribosyl)-5,6-dimethylbenzimidazole. Reaction R04148. No gene is listed for this step.
7) N1-(5-Phospho-alpha-D-ribosyl)-5,6-dimethylbenzimidazole => alpha-Ribazole. N1-(5-Phospho-alpha-D-ribosyl)-5,6-dimethylbenzimidazole + H2O <=> alpha-Ribazole + Orthophosphate (R04594, EC 3.1.3.73). Catalysed by alpha-ribazole phosphatase: cobC (CLJ_B0861).
8) Adenosine-GDP-cobinamide + alpha-Ribazole => Cobamide coenzyme. Cobamide coenzyme + GMP <=> Adenosine-GDP-cobinamide + alpha-Ribazole (R05223, EC 2.7.8.26). Catalysed by adenosylcobinamide-GDP ribazoletransferase: cobS (CLJ_B0863).

Riboflavin biosynthesis, plants and bacteria, GTP => riboflavin/FMN/FAD (module M00125, partly present):
1) GTP => 2,5-Diamino-6-(5-phospho-D-ribosylamino)pyrimidin-4(3H)-one. GTP + 4 H2O <=> Formate + 2,5-Diamino-6-(5-phospho-D-ribosylamino)pyrimidin-4(3H)-one + 2 Orthophosphate (R00425, EC 3.5.4.25). Catalysed by 3,4-dihydroxy 2-butanone 4-phosphate synthase / GTP cyclohydrolase II: CLJ_B3118.
2) 2,5-Diamino-6-(5-phospho-D-ribosylamino)pyrimidin-4(3H)-one => 5-Amino-6-(5'-phosphoribosylamino)uracil. 2,5-Diamino-6-(5-phospho-D-ribosylamino)pyrimidin-4(3H)-one + H2O <=> 5-Amino-6-(5'-phosphoribosylamino)uracil + Ammonia (R03459, EC 3.5.4.26). Catalysed by diaminohydroxyphosphoribosylaminopyrimidine deaminase / 5-amino-6-(5-phosphoribosylamino)uracil reductase: ribD (CLJ_B3120).
3) 5-Amino-6-(5'-phosphoribosylamino)uracil => 5-Amino-6-(5'-phospho-D-ribitylamino)uracil. 5-Amino-6-(5'-phospho-D-ribitylamino)uracil + NADP+ <=> 5-Amino-6-(5'-phosphoribosylamino)uracil + NADPH + H+ (R03458, EC 1.1.1.193). Catalysed by diaminohydroxyphosphoribosylaminopyrimidine deaminase / 5-amino-6-(5-phosphoribosylamino)uracil reductase: ribD.
4) 5-Amino-6-(5'-phospho-D-ribitylamino)uracil => 5-Amino-6-(1-D-ribitylamino)uracil. Reaction R07280. No gene is listed for this step.
5) New starting compound: D-Ribulose 5-phosphate => L-3,4-Dihydroxybutan-2-one 4-phosphate. D-Ribulose 5-phosphate <=> L-3,4-Dihydroxybutan-2-one 4-phosphate + Formate (R07281, EC 4.1.99.12). Catalysed by 3,4-dihydroxy 2-butanone 4-phosphate synthase / GTP cyclohydrolase II: CLJ_B3118.
6) 5-Amino-6-(1-D-ribitylamino)uracil + L-3,4-Dihydroxybutan-2-one 4-phosphate => 6,7-Dimethyl-8-(D-ribityl)lumazine. 5-Amino-6-(1-D-ribitylamino)uracil + L-3,4-Dihydroxybutan-2-one 4-phosphate <=> 6,7-Dimethyl-8-(D-ribityl)lumazine + 2 H2O + Orthophosphate (R04457, EC 2.5.1.78). Catalysed by 6,7-dimethyl-8-ribityllumazine synthase: ribH (CLJ_B3117).
7) 6,7-Dimethyl-8-(D-ribityl)lumazine => Riboflavin. 2 6,7-Dimethyl-8-(D-ribityl)lumazine <=> Riboflavin + 5-Amino-6-(1-D-ribitylamino)uracil (R00066, EC 2.5.1.9). Catalysed by riboflavin synthase: ribE (CLJ_B3119).
8) Riboflavin => FMN. ATP + Riboflavin <=> ADP + FMN (R00549, EC 2.7.1.26). Catalysed by riboflavin kinase / FMN adenylyltransferase: ribF (CLJ_B2639).
9) FMN => FAD. ATP + FMN <=> Diphosphate + FAD (R00161, EC 2.7.7.2). Catalysed by riboflavin kinase / FMN adenylyltransferase: ribF.

Cobalamin biosynthesis, aerobic, uroporphyrinogen III => precorrin 2 => cobyrinate a,c-diamide (module M00925, partly present):
1) Uroporphyrinogen III => Precorrin 2. Reaction R03194 (cobA_hemD), as in step 1 of module M00924.
2) Precorrin 2 => Precorrin 3A. S-Adenosyl-L-methionine + Precorrin 2 <=> S-Adenosyl-L-homocysteine + Precorrin 3A + H+ (R03948, EC 2.1.1.130). Catalysed by precorrin-2/cobalt-factor-2 C20-methyltransferase: cobI.
3) Precorrin 3A => Precorrin 3B. Reaction R05217. No gene is listed for this step.
4) Precorrin 3B => Precorrin 4. S-Adenosyl-L-methionine + Precorrin 3B <=> S-Adenosyl-L-homocysteine + Precorrin 4 (R05180, EC 2.1.1.131). Catalysed by precorrin-3B C17-methyltransferase / cobalt-factor III methyltransferase: cobJ.
5) Precorrin 4 => Precorrin 5. S-Adenosyl-L-methionine + Precorrin 4 <=> S-Adenosyl-L-homocysteine + Precorrin 5 (R05181, EC 2.1.1.133). Catalysed by precorrin-4/cobalt-precorrin-4 C11-methyltransferase: cobM.
6) Precorrin 5 => Precorrin 6X. Reaction R05219. No gene is listed for this step.
7) Precorrin 6X => Precorrin 6Y. Precorrin 6Y + NADP+ <=> Precorrin 6X + NADPH + H+ (R05150, EC 1.3.1.54). Catalysed by precorrin-6A/cobalt-precorrin-6A reductase: cobK.
8) Precorrin 6Y => Precorrin 8X. Reaction R05149. No gene is listed for this step.
9) Precorrin 8X <=> Hydrogenobyrinate (R05177, EC 5.4.99.61). Catalysed by precorrin-8X/cobalt-precorrin-8 methylmutase: cobH.
10) Hydrogenobyrinate => Hydrogenobyrinate a,c diamide. Hydrogenobyrinate + 2 L-Glutamine + 2 ATP + 2 H2O <=> Hydrogenobyrinate a,c diamide + 2 Orthophosphate + 2 L-Glutamate + 2 ADP (R05224, EC 6.3.5.9). Catalysed by cobyrinic acid a,c-diamide synthase: cobB.
11) Hydrogenobyrinate a,c diamide => Cob(II)yrinate a,c diamide. Reaction R05227. No gene is listed for this step.

De novo pyrimidine biosynthesis, glutamine (+ PRPP) => UMP (module M00051, partly present):
1) L-Glutamine => Carbamoyl phosphate. 2 ATP + L-Glutamine + HCO3- + H2O <=> 2 ADP + Orthophosphate + L-Glutamate + Carbamoyl phosphate (R00575, EC 6.3.5.5). Catalysed by carbamoyl-phosphate synthase large subunit: CLJ_B2950.
2) Carbamoyl phosphate => N-Carbamoyl-L-aspartate. Carbamoyl phosphate + L-Aspartate <=> Orthophosphate + N-Carbamoyl-L-aspartate (R01397, EC 2.1.3.2). Catalysed by aspartate carbamoyltransferase catalytic subunit: pyrB (CLJ_B3514); aspartate carbamoyltransferase regulatory subunit: pyrI (CLJ_B3513).
3) N-Carbamoyl-L-aspartate => (S)-Dihydroorotate. (S)-Dihydroorotate + H2O <=> N-Carbamoyl-L-aspartate (R01993, EC 3.5.2.3). Catalysed by dihydroorotase: pyrC (CLJ_B3512).
4) (S)-Dihydroorotate => Orotate. (S)-Dihydroorotate + NAD+ <=> Orotate + H+ + NADH (R01869, EC 1.3.1.14). Catalysed by dihydroorotate dehydrogenase electron transfer subunit: pyrK (CLJ_B3510); dihydroorotate dehydrogenase (NAD+) catalytic subunit: CLJ_0029, pyrD (CLJ_B3509).
5) Orotate + 5-Phospho-alpha-D-ribose 1-diphosphate => Orotidine 5'-phosphate. Orotidine 5'-phosphate + Diphosphate <=> Orotate + 5-Phospho-alpha-D-ribose 1-diphosphate (R01870, EC 2.4.2.10). Catalysed by orotate phosphoribosyltransferase: pyrE (CLJ_B3508).
6) Orotidine 5'-phosphate => UMP. Orotidine 5'-phosphate <=> UMP + CO2 (R00965, EC 4.1.1.23). Catalysed by orotidine-5'-phosphate decarboxylase: pyrF (CLJ_B3511).

Heme biosynthesis, plants and bacteria, glutamate => heme (module M00121, partly present):
1) L-Glutamate => L-Glutamyl-tRNA(Glu). tRNA(Glu) + L-Glutamate + ATP <=> L-Glutamyl-tRNA(Glu) + Diphosphate + AMP (R05578, EC 6.1.1.17). Catalysed by glutamyl-tRNA synthetase: gltX (CLJ_B1143).
2) L-Glutamyl-tRNA(Glu) => (S)-4-Amino-5-oxopentanoate. Reaction R04109. No gene is listed for this step.
3) (S)-4-Amino-5-oxopentanoate => 5-Aminolevulinate. Reaction R02272. No gene is listed for this step.
4) 5-Aminolevulinate => Porphobilinogen. 2 5-Aminolevulinate <=> Porphobilinogen + 2 H2O (R00036, EC 4.2.1.24). Catalysed by porphobilinogen synthase: hemB (CLJ_B0974).
5) Porphobilinogen => Hydroxymethylbilane. 4 Porphobilinogen + H2O <=> Hydroxymethylbilane + 4 Ammonia (R00084, EC 2.5.1.61). Catalysed by hydroxymethylbilane synthase: hemC (CLJ_B0971).
6) Hydroxymethylbilane => Uroporphyrinogen III. Hydroxymethylbilane <=> Uroporphyrinogen III + H2O (R03165, EC 4.2.1.75). Catalysed by uroporphyrinogen III methyltransferase / synthase: cobA_hemD.
7) Uroporphyrinogen III => Coproporphyrinogen III. Uroporphyrinogen III <=> Coproporphyrinogen III + 4 CO2 (R03197, EC 4.1.1.37). Catalysed by uroporphyrinogen decarboxylase: CLJ_B2455.
8) Coproporphyrinogen III => Protoporphyrinogen IX. Reaction R03220 or R06895. No gene is listed for this step.
9) Protoporphyrinogen IX => Protoporphyrin. Protoporphyrinogen IX + 3 Quinone <=> Protoporphyrin + 3 Hydroquinone (R09489, EC 1.3.5.3). Catalysed by menaquinone-dependent protoporphyrinogen oxidase: CLJ_B1069.
10) Protoporphyrin => Heme. Reaction R00310. No gene is listed for this step.

Pimeloyl-ACP biosynthesis, BioC-BioH pathway, malonyl-ACP => pimeloyl-ACP (module M00572, partly present):
1) Malonyl-[acyl-carrier protein] => Malonyl-[acp] methyl ester. Reaction R09543. No gene is listed for this step.
2) Malonyl-[acp] methyl ester => 3-Ketoglutaryl-[acp] methyl ester. Malonyl-[acp] methyl ester + Malonyl-[acyl-carrier protein] <=> 3-Ketoglutaryl-[acp] methyl ester + CO2 + Acyl-carrier protein (R10115, EC 2.3.1.179). Catalysed by 3-oxoacyl-[acyl-carrier-protein] synthase II: fabF (CLJ_B3928).
3) 3-Ketoglutaryl-[acp] methyl ester => 3-Hydroxyglutaryl-[acp] methyl ester. 3-Ketoglutaryl-[acp] methyl ester + NADPH + H+ <=> 3-Hydroxyglutaryl-[acp] methyl ester + NADP+ (R10116, EC 1.1.1.100). Catalysed by 3-oxoacyl-[acyl-carrier protein] reductase: CLJ_B0579, fabG (CLJ_B3929).
4) 3-Hydroxyglutaryl-[acp] methyl ester => Enoylglutaryl-[acp] methyl ester. 3-Hydroxyglutaryl-[acp] methyl ester <=> Enoylglutaryl-[acp] methyl ester + H2O (R10117, EC 4.2.1.59). Catalysed by 3-hydroxyacyl-[acyl-carrier-protein] dehydratase: fabZ (CLJ_B3926).
5) Enoylglutaryl-[acp] methyl ester => Glutaryl-[acp] methyl ester. Reaction R10118. No gene is listed for this step.
6) Glutaryl-[acp] methyl ester => 3-Ketopimeloyl-[acp] methyl ester. Glutaryl-[acp] methyl ester + Malonyl-[acyl-carrier protein] <=> 3-Ketopimeloyl-[acp] methyl ester + CO2 + Acyl-carrier protein (R10119, EC 2.3.1.179). Catalysed by 3-oxoacyl-[acyl-carrier-protein] synthase II: fabF.
7) 3-Ketopimeloyl-[acp] methyl ester => 3-Hydroxypimeloyl-[acp] methyl ester. 3-Ketopimeloyl-[acp] methyl ester + NADPH + H+ <=> 3-Hydroxypimeloyl-[acp] methyl ester + NADP+ (R10120, EC 1.1.1.100). Catalysed by 3-oxoacyl-[acyl-carrier protein] reductase: CLJ_B0579, fabG.
8) 3-Hydroxypimeloyl-[acp] methyl ester => Enoylpimeloyl-[acp] methyl ester. 3-Hydroxypimeloyl-[acp] methyl ester <=> Enoylpimeloyl-[acp] methyl ester + H2O (R10121, EC 4.2.1.59). Catalysed by 3-hydroxyacyl-[acyl-carrier-protein] dehydratase: fabZ.
9) Enoylpimeloyl-[acp] methyl ester => Pimeloyl-[acyl-carrier protein] methyl ester. Reaction R10122. No gene is listed for this step.
10) Pimeloyl-[acyl-carrier protein] methyl ester => Pimeloyl-[acyl-carrier protein]. Reaction R09725. No gene is listed for this step.

Molybdenum cofactor biosynthesis, GTP => molybdenum cofactor (module M00880, partly present):
1) GTP => (8S)-3',8-Cyclo-7,8-dihydroguanosine 5'-triphosphate. GTP + S-Adenosyl-L-methionine + Reduced acceptor <=> (8S)-3',8-Cyclo-7,8-dihydroguanosine 5'-triphosphate + 5'-Deoxyadenosine + L-Methionine + Acceptor (R09394, EC 4.1.99.22). Catalysed by GTP 3',8-cyclase: moaA (CLJ_B2144).
2) (8S)-3',8-Cyclo-7,8-dihydroguanosine 5'-triphosphate => Precursor Z. (8S)-3',8-Cyclo-7,8-dihydroguanosine 5'-triphosphate + H2O <=> Precursor Z + Diphosphate (R11372, EC 4.6.1.17). Catalysed by cyclic pyranopterin monophosphate synthase: moaC (CLJ_B2143).
3) Precursor Z => Molybdopterin. Reaction R09395. No gene is listed for this step.
4) Molybdopterin => Adenylated molybdopterin. ATP + Molybdopterin <=> Diphosphate + Adenylated molybdopterin (R09726, EC 2.7.7.75). Catalysed by molybdopterin adenylyltransferase: mog (CLJ_B2147).
5) Adenylated molybdopterin => Molybdoenzyme molybdenum cofactor. Adenylated molybdopterin + Molybdate <=> Molybdoenzyme molybdenum cofactor + AMP + H2O (R09735, EC 2.10.1.1). Catalysed by molybdopterin molybdotransferase: CLJ_B2145, moeA (CLJ_B2146).

Adenine ribonucleotide biosynthesis, IMP => ADP,ATP (module M00049, partly present):
1) IMP => N6-(1,2-Dicarboxyethyl)-AMP. GTP + IMP + L-Aspartate <=> GDP + Orthophosphate + N6-(1,2-Dicarboxyethyl)-AMP (R01135, EC 6.3.4.4). Catalysed by adenylosuccinate synthase: purA (CLJ_B3955).
2) N6-(1,2-Dicarboxyethyl)-AMP => AMP. N6-(1,2-Dicarboxyethyl)-AMP <=> Fumarate + AMP (R01083, EC 4.3.2.2). Catalysed by adenylosuccinate lyase: purB (CLJ_B2620).
3) AMP => ADP. ATP + AMP <=> 2 ADP (R00127, EC 2.7.4.3). Catalysed by adenylate kinase: adk (CLJ_B3768).
4) ADP => ATP. Reaction R00331. No gene is listed for this step.

Pyrimidine ribonucleotide biosynthesis, UMP => UDP/UTP,CDP/CTP (module M00052, partly present):
1) UMP <=> UDP. ATP + UMP <=> ADP + UDP (R00158, EC 2.7.4.22). Catalysed by uridylate kinase: pyrH (CLJ_B2657).
2) UDP <=> UTP. Reaction R00156. No gene is listed for this step.
3) UTP => CTP. ATP + UTP + Ammonia <=> ADP + Orthophosphate + CTP (R00571, EC 6.3.4.2). Catalysed by CTP synthase: pyrG (CLJ_B0170). Alternatively: ATP + UTP + L-Glutamine + H2O <=> ADP + Orthophosphate + CTP + L-Glutamate (R00573, EC 6.3.4.2). Catalysed by CTP synthase: pyrG.
4) CTP <=> CDP. Reaction R00570. No gene is listed for this step.

Thiamine biosynthesis, archaea, AIR (+ NAD+) => TMP/TPP (module M00896, partly present):
1) Glycine + NAD+ => ADP-5-ethyl-4-methylthiazole-2-carboxylate. Reaction R12026. No gene is listed for this step.
2) ADP-5-ethyl-4-methylthiazole-2-carboxylate => 2-(2-Carboxy-4-methylthiazol-5-yl)ethyl phosphate. Reaction R10711. No gene is listed for this step.
3) New starting compound: Aminoimidazole ribotide => 4-Amino-2-methyl-5-(phosphooxymethyl)pyrimidine. Aminoimidazole ribotide + S-Adenosyl-L-methionine <=> 4-Amino-2-methyl-5-(phosphooxymethyl)pyrimidine + 5'-Deoxyadenosine + L-Methionine + Formate + CO (R03472, EC 4.1.99.17). Catalysed by phosphomethylpyrimidine synthase: thiC (CLJ_B3165).
4) 4-Amino-2-methyl-5-(phosphooxymethyl)pyrimidine => 4-Amino-5-hydroxymethyl-2-methylpyrimidine diphosphate. ATP + 4-Amino-2-methyl-5-(phosphooxymethyl)pyrimidine <=> ADP + 4-Amino-5-hydroxymethyl-2-methylpyrimidine diphosphate (R04509, EC 2.7.4.7). Catalysed by hydroxymethylpyrimidine/phosphomethylpyrimidine kinase: thiD_1 (CLJ_B0523), thiD_2 (CLJ_B0820).
5) 4-Amino-5-hydroxymethyl-2-methylpyrimidine diphosphate + 2-(2-Carboxy-4-methylthiazol-5-yl)ethyl phosphate => Thiamin monophosphate. 4-Amino-5-hydroxymethyl-2-methylpyrimidine diphosphate + 2-(2-Carboxy-4-methylthiazol-5-yl)ethyl phosphate <=> Thiamin monophosphate + Diphosphate + CO2 (R10712, EC 2.5.1.3). Catalysed by thiamine-phosphate pyrophosphorylase: thiE (CLJ_B0521).
6) Thiamin monophosphate => Thiamin diphosphate. Reaction R00617. No gene is listed for this step.

Further reactions:
- L-Tyrosine => Iminoglycine. L-Tyrosine + S-Adenosyl-L-methionine + Reduced acceptor <=> Iminoglycine + 4-Cresol + 5'-Deoxyadenosine + L-Methionine + Acceptor (R10246, EC 4.1.99.19). Catalysed by 2-iminoacetate synthase: CLJ_B3912.
- D-Fructose 6-phosphate => D-Mannose 6-phosphate. D-Mannose 6-phosphate <=> D-Fructose 6-phosphate (R00772, EC 5.3.1.8). Catalysed by mannose-6-phosphate isomerase: manA (CLJ_B0471).
- 7,8-Dihydroneopterin => 6-(Hydroxymethyl)-7,8-dihydropterin. 7,8-Dihydroneopterin <=> Glycolaldehyde + 6-(Hydroxymethyl)-7,8-dihydropterin (R03504, EC 4.1.2.25). Catalysed by dihydroneopterin aldolase / 2-amino-4-hydroxy-6-hydroxymethyldihydropteridine diphosphokinase: folK (CLJ_B0872).
- 6-(Hydroxymethyl)-7,8-dihydropterin => Dihydropteroate. 6-(Hydroxymethyl)-7,8-dihydropterin + 4-Aminobenzoate <=> Dihydropteroate + H2O (R03066, EC 2.5.1.15). Catalysed by dihydropteroate synthase: folP (CLJ_B0870).
- 6-Hydroxymethyl-7,8-dihydropterin diphosphate => Dihydropteroate. 6-Hydroxymethyl-7,8-dihydropterin diphosphate + 4-Aminobenzoate <=> Diphosphate + Dihydropteroate (R03067, EC 2.5.1.15). Catalysed by dihydropteroate synthase: folP.
- Dihydropteroate => Dihydrofolate. ATP + Dihydropteroate + L-Glutamate <=> ADP + Orthophosphate + Dihydrofolate (R02237, EC 6.3.2.12, 6.3.2.17). Catalysed by dihydrofolate synthase / folylpolyglutamate synthase: folC (CLJ_B3434).
- D-Glucose 1-phosphate => UDP-glucose. UTP + D-Glucose 1-phosphate <=> Diphosphate + UDP-glucose (R00289, EC 2.7.7.9). Catalysed by UTP--glucose-1-phosphate uridylyltransferase: galU (CLJ_B3379).
- Thiamine => Thiamin diphosphate. ATP + Thiamine <=> AMP + Thiamin diphosphate (R00619, EC 2.7.6.2). Catalysed by thiamine pyrophosphokinase: CLJ_B2731.
- 7,8-Diaminononanoate => Dethiobiotin. ATP + 7,8-Diaminononanoate + CO2 <=> ADP + Orthophosphate + Dethiobiotin (R03182, EC 6.3.3.3). Catalysed by dethiobiotin synthetase: bioD (CLJ_B2471).
- Dethiobiotin => Biotin. Dethiobiotin + Sulfur donor + 2 S-Adenosyl-L-methionine + 2 e- + 2 H+ <=> Biotin + 2 L-Methionine + 2 5'-Deoxyadenosine (R01078, EC 2.8.1.6). Catalysed by biotin synthase: bioB (CLJ_B2472), CLJ_B3911.
- (2R)-O-Phospho-3-sulfolactate => (2R)-3-Sulfolactate. (2R)-O-Phospho-3-sulfolactate + H2O <=> (2R)-3-Sulfolactate + Orthophosphate (R05789, EC 3.1.3.71). Catalysed by 2-phosphosulfolactate phosphatase: CLJ_B3884.
- 3-Aminopropanal => beta-Alanine. 3-Aminopropanal + NAD+ + H2O <=> beta-Alanine + NADH + H+ (R00904, EC 1.2.1.3). Catalysed by aldehyde dehydrogenase (NAD+): CLJ_B1148.
- 8-Amino-7-(carboxyamino)nonanoate => Dethiobiotin. 8-Amino-7-(carboxyamino)nonanoate + ATP <=> Dethiobiotin + ADP + Orthophosphate (R12934, EC 6.3.3.3). Catalysed by dethiobiotin synthetase: bioD.
- Phylloquinone => Phylloquinol. Phylloquinone + NADH + H+ <=> Phylloquinol + NAD+ (R03816, EC 1.6.5.2). Catalysed by NAD(P)H dehydrogenase (quinone): CLJ_B0889.
- GTP => 7,8-Dihydroneopterin 3'-triphosphate. GTP + H2O <=> 7,8-Dihydroneopterin 3'-triphosphate + Formate (R00424, EC 3.5.4.16). Catalysed by GTP cyclohydrolase IA: folE (CLJ_B1666).
- 7,8-Dihydroneopterin 3'-triphosphate => 6-Pyruvoyltetrahydropterin. 7,8-Dihydroneopterin 3'-triphosphate <=> 6-Pyruvoyltetrahydropterin + Triphosphate (R04286, EC 4.2.3.12). Catalysed by 6-pyruvoyltetrahydropterin/6-carboxytetrahydropterin synthase: CLJ_B0869, queD (CLJ_B1664).
- 4-Methyl-5-(2-phosphooxyethyl)thiazole + 4-Amino-5-hydroxymethyl-2-methylpyrimidine diphosphate => Thiamin monophosphate. 4-Amino-5-hydroxymethyl-2-methylpyrimidine diphosphate + 4-Methyl-5-(2-phosphooxyethyl)thiazole <=> Diphosphate + Thiamin monophosphate (R03223, EC 2.5.1.3). Catalysed by thiamine-phosphate pyrophosphorylase: thiE.
- Menaquinone => Menaquinol. Menaquinone + H+ + NADH <=> Menaquinol + NAD+ (R02964, EC 1.6.5.2). Catalysed by NAD(P)H dehydrogenase (quinone): CLJ_B0889.
- NAD+ => NADP+. ATP + NAD+ <=> ADP + NADP+ (R00104, EC 2.7.1.23). Catalysed by NAD+ kinase: ppnK (CLJ_B2066).
- 6-Hydroxymethyl-7,8-dihydropterin diphosphate => N-[(7,8-Dihydropterin-6-yl)methyl]-4-(beta-D-ribofuranosyl)aniline 5'-phosphate. 6-Hydroxymethyl-7,8-dihydropterin diphosphate + 4-(beta-D-Ribofuranosyl)aniline 5'-phosphate <=> N-[(7,8-Dihydropterin-6-yl)methyl]-4-(beta-D-ribofuranosyl)aniline 5'-phosphate + Diphosphate (R10339, EC 2.5.1.105). Catalysed by 7,8-dihydropterin-6-yl-methyl-4-(beta-D-ribofuranosyl)aminobenzene 5'-phosphate synthase: CLJ_B0598, CLJ_B1113, CLJ_B2599.
- Tetrahydrofolate <=> THF-L-glutamate. ATP + Tetrahydrofolate + L-Glutamate <=> ADP + Orthophosphate + THF-L-glutamate (R00942, EC 6.3.2.17). Catalysed by dihydrofolate synthase / folylpolyglutamate synthase: folC.
- 4-Amino-5-hydroxymethyl-2-methylpyrimidine => 4-Amino-2-methyl-5-(phosphooxymethyl)pyrimidine. ATP + 4-Amino-5-hydroxymethyl-2-methylpyrimidine <=> ADP + 4-Amino-2-methyl-5-(phosphooxymethyl)pyrimidine (R03471, EC 2.7.1.49). Catalysed by hydroxymethylpyrimidine/phosphomethylpyrimidine kinase: thiD_1, thiD_2.
- 5-(2-Hydroxyethyl)-4-methylthiazole => 4-Methyl-5-(2-phosphooxyethyl)thiazole. ATP + 5-(2-Hydroxyethyl)-4-methylthiazole <=> ADP + 4-Methyl-5-(2-phosphooxyethyl)thiazole (R04448, EC 2.7.1.50). Catalysed by hydroxyethylthiazole kinase: thiM_1 (CLJ_B0522), CLJ_B2463.
- Enzyme N6-(dihydrolipoyl)lysine <=> Enzyme N6-(lipoyl)lysine. Enzyme N6-(dihydrolipoyl)lysine + NAD+ <=> Enzyme N6-(lipoyl)lysine + NADH + H+ (R07618, EC 1.8.1.4). Catalysed by dihydrolipoyl dehydrogenase: CLJ_B0772, acoL (CLJ_B1743).
- Pyridoxal <=> Pyridoxal phosphate. ATP + Pyridoxal <=> ADP + Pyridoxal phosphate (R00174, EC 2.7.1.35). Catalysed by pyridoxine kinase: CLJ_B1504.
- L-Methionine => S-Adenosyl-L-methionine. Orthophosphate + Diphosphate + S-Adenosyl-L-methionine <=> ATP + L-Methionine + H2O (R00177, EC 2.5.1.6). Catalysed by S-adenosylmethionine synthetase: metK_2 (CLJ_0017), metK_1 (CLJ_B0212).
- Nicotinamide => Nicotinate. Nicotinamide + H2O <=> Nicotinate + Ammonia (R01268, EC 3.5.1.19). Catalysed by nicotinamidase/pyrazinamidase: CLJ_B1181.
- Nicotinate => Nicotinate D-ribonucleotide. Nicotinate D-ribonucleotide + Diphosphate + ADP + Orthophosphate <=> Nicotinate + 5-Phospho-alpha-D-ribose 1-diphosphate + ATP + H2O + H+ (R01724, EC 6.3.4.21). Catalysed by nicotinate phosphoribosyltransferase: CLJ_B1527.
- Cob(I)alamin => Cobamide coenzyme. ATP + Cob(I)alamin <=> Triphosphate + Cobamide coenzyme (R01492, EC 2.5.1.17). Catalysed by cob(I)alamin adenosyltransferase: cobO.
- Pyridoxine <=> Pyridoxine phosphate. ATP + Pyridoxine <=> ADP + Pyridoxine phosphate (R01909, EC 2.7.1.35). Catalysed by pyridoxine kinase: CLJ_B1504.
- L-Cysteine => [Enzyme]-S-sulfanylcysteine. [Enzyme]-cysteine + L-Cysteine <=> [Enzyme]-S-sulfanylcysteine + L-Alanine (R07460, EC 2.8.1.7). Catalysed by cysteine desulfurase: CLJ_B1223, nifS (CLJ_B2798).
- Octanoic acid => [Lipoyl-carrier protein E2]-N6-octanoyl-L-lysine. ATP + Octanoic acid + Lipoyl-carrier protein E2 <=> [Lipoyl-carrier protein E2]-N6-octanoyl-L-lysine + AMP + Diphosphate (R12429, EC 6.3.1.20). Catalysed by lipoate---protein ligase: CLJ_B0773, CLJ_B1744.
- THF-polyglutamate <=> THF-polyglutamate. ATP + THF-polyglutamate(n) + L-Glutamate <=> ADP + Orthophosphate + THF-polyglutamate(n+1) (R04241, EC 6.3.2.17). Catalysed by dihydrofolate synthase / folylpolyglutamate synthase: folC.

Modules complete in this genome:
- C1-unit interconversion, prokaryotes (M00140)
- NAD biosynthesis, aspartate => quinolinate => NAD (M00115)
- Pantothenate biosynthesis, valine/L-aspartate => pantothenate (M00119)
- Coenzyme A biosynthesis, pantothenate => CoA (M00120)
- Cobalamin biosynthesis, anaerobic, uroporphyrinogen III => sirohydrochlorin => cobyrinate a,c-diamide (M00924)
